One subsystem of Lactobacillus reuteri strain JCM 1081 (Tjmoutinho/Lactobacillus), a genome-scale metabolic model of Limosilactobacillus reuteri: 7 reactions and 4 genes.
The model file names no subsystems; reactions are grouped by the subsystem or pathway that their identifiers have in BiGG, VMH, KEGG or MetaCyc, so a group may be only a fragment of its pathway.

- H2O + N-acetyl-LL-2,6-diaminopimelate ⇌ Acetate + LL-2,6-Diaminopimelate in the cytosol. N6-Acetyl-LL-2,6-diaminoheptanedioate amidohydrolase (EC 3.5.1.47), encoded by 1598_._309_._peg_._43.
- LL-2,6-Diaminopimelate ⇌ meso-2,6-Diaminopimelate in the cytosol. LL-2,6-Diaminoheptanedioate 2-epimerase (EC 5.1.1.7), encoded by 1598_._309_._peg_._39.
- H+ + meso-2,6-Diaminopimelate ⇌ CO2 + L-Lysine in the cytosol. meso-2,6-diaminoheptanedioate carboxy-lyase (L-lysine-forming) (EC 4.1.1.20), encoded by 1598_._309_._peg_._41.
- ATP + meso-2,6-Diaminopimelate + UDP-N-acetylmuramoyl-L-alanyl-D-glutamate → ADP + Phosphate + H+ + UDP-N-acetylmuramoyl-L-alanyl-D-gamma-glutamyl-meso-2-6-diaminopimelate in the cytosol. UDP-N-acetylmuramoyl-L-alanyl-D-glutamate:(L)-meso-2,6-diaminoheptanedioate gamma-ligase (ADP-forming) (EC 6.3.2.13), no gene assigned.
- ATP + Ala-Ala + UDP-N-acetylmuramoyl-L-alanyl-D-gamma-glutamyl-meso-2-6-diaminopimelate → ADP + Phosphate + H+ + UDP-N-acetylmuramoyl-L-alanyl-D-glutamyl-6-carboxy-L-lysyl-D-alanyl- D-alanine in the cytosol. UDP-N-acetylmuramoyl-L-alanyl-D-glutamyl-meso-2,6-diaminoheptanedioate:D-alanyl-D-alanine ligase(ADP-forming) (EC 6.3.2.10, 6.3.2.15), no gene assigned.
- L-2-Amino-6-oxopimelate → H2O + H+ + tetrahydrodipicolinate in the cytosol. rxn03012 (EC 3.5.99.-), no gene assigned.
- H2O + Acetyl-CoA + tetrahydrodipicolinate ⇌ CoA + L-2-Acetamido-6-oxopimelate in the cytosol. Acetyl-CoA:L-2,3,4,5-tetrahydrodipicolinate N2-acetyltransferase (EC 2.3.1.89), encoded by 1598_._309_._peg_._42.

Subsystem: Lysine biosynthesis